# Biosynthesis of secondary metabolites - Phoenix dactylifera (date palm) (part 3 of 6)
KEGG pathway pda01110
Organism: Phoenix dactylifera (date palm) (Eukaryotes > Plants > Monocots > Palm family)
Derived from the reference map by orthology, which does not show that the pathway is active here.

Pantothenate biosynthesis, valine/L-aspartate => pantothenate (module M00119, partly present):
2) 3-Methyl-2-oxobutanoic acid <=> 2-Dehydropantoate. 5,10-Methylenetetrahydrofolate + 3-Methyl-2-oxobutanoic acid + H2O <=> Tetrahydrofolate + 2-Dehydropantoate (R01226, EC 2.1.2.11). Catalysed by 3-methyl-2-oxobutanoate hydroxymethyltransferase: 103710885, 103712556.
3) 2-Dehydropantoate <=> (R)-Pantoate. Reaction R02472. No gene is listed for this step.
4) New starting compound: L-Aspartate <=> beta-Alanine. L-Aspartate <=> beta-Alanine + CO2 (R00489, EC 4.1.1.15). Catalysed by glutamate decarboxylase: 103706772, 103708620, 103713089.
5) (R)-Pantoate + beta-Alanine <=> Pantothenate. ATP + (R)-Pantoate + beta-Alanine <=> AMP + Diphosphate + Pantothenate (R02473, EC 6.3.2.1). Catalysed by pantoate--beta-alanine ligase: PANC (103696498).

Trehalose biosynthesis, D-glucose-1P => trehalose (module M00565, partly present):
1) D-Glucose 1-phosphate <=> ADP-glucose. ATP + D-Glucose 1-phosphate <=> Diphosphate + ADP-glucose (R00948, EC 2.7.7.27). Catalysed by glucose-1-phosphate adenylyltransferase: 103696273, 103702362, APS2 (103706122), ADG1 (103710666), 103714474, 103714983.
2) ADP-glucose <=> Amylose. ADP-glucose + Amylose <=> ADP + Amylose (R02421, EC 2.4.1.21, 2.4.1.242). Catalysed by starch synthase: SS1 (103702501), SS3 (103706113), 103707191, SS4 (103712722), 103716393, 103719956, 120103764; granule-bound starch synthase: GBSS1 (103695691).
3) Amylose <=> Starch (R02110, EC 2.4.1.18). Catalysed by 1,4-alpha-glucan branching enzyme: EMB2729 (103700795), 103701163, 103703065, 103707995.
4) Starch <=> Maltodextrin. Starch + n H2O <=> (n+1) Maltodextrin (R11261, EC 3.2.1.68). Catalysed by isoamylase: ISA3 (103708478), ISA1 (103713120), DBE1 (103713862).
5) Maltodextrin <=> 1-alpha-D-[(1->4)-alpha-D-Glucosyl](n-1)-alpha-D-glucopyranoside. Reaction R01824. No gene is listed for this step.
6) 1-alpha-D-[(1->4)-alpha-D-Glucosyl](n-1)-alpha-D-glucopyranoside <=> alpha,alpha-Trehalose. Reaction R11256. No gene is listed for this step.

Mugineic acid biosynthesis, methionine => 3-epihydroxymugineic acid (module M00953, partly present):
1) L-Methionine <=> S-Adenosyl-L-methionine. Reaction R00177 (103698366, 103701045, 103704353, 103709644, 103714941), as in step 1 of module M00368.
2) S-Adenosyl-L-methionine <=> Nicotianamine. 3 S-Adenosyl-L-methionine <=> 3 5'-Methylthioadenosine + Nicotianamine (R00075, EC 2.5.1.43). Catalysed by nicotianamine synthase: 103698830, 103700975.
3) Nicotianamine <=> 3''-Deamino-3''-oxonicotianamine. Reaction R07277. No gene is listed for this step.
4) 3''-Deamino-3''-oxonicotianamine <=> 2'-Deoxymugineic acid. 2'-Deoxymugineic acid + NAD+ <=> 3''-Deamino-3''-oxonicotianamine + NADH + H+ (R07141, EC 1.1.1.285). Catalysed by 3''-deamino-3''-oxonicotianamine reductase: 103700145, 103706781, 103706830, 103708609, 103713121. Alternatively: 2'-Deoxymugineic acid + NADP+ <=> 3''-Deamino-3''-oxonicotianamine + NADPH + H+ (R07142, EC 1.1.1.285). Catalysed by 3''-deamino-3''-oxonicotianamine reductase: 103700145, 103706781, 103706830, 103708609, 103713121.
5) 2'-Deoxymugineic acid <=> Mugineic acid. Reaction R07185. No gene is listed for this step.
6) Mugineic acid <=> 3-Epihydroxymugineic acid. Reaction R07186. No gene is listed for this step.
7) From the product of step 4: 2'-Deoxymugineic acid <=> 3-Epihydroxy-2'-deoxymugineic acid. Reaction R07187. No gene is listed for this step.
8) 3-Epihydroxy-2'-deoxymugineic acid <=> 3-Epihydroxymugineic acid. Reaction R12826. No gene is listed for this step.

Phenylalanine biosynthesis, chorismate => phenylpyruvate => phenylalanine (module M00024, partly present):
1) Chorismate <=> Prephenate. Reaction R01715 (103696276, CM3, 103714256, 120106198), as in step 1 of module M00040.
2) Prephenate <=> Phenylpyruvate. Prephenate <=> Phenylpyruvate + H2O + CO2 (R01373, EC 4.2.1.51, 4.2.1.91). Catalysed by arogenate/prephenate dehydratase: 103708962, 103711131, 103713500, 103716863, 103717615, 103717694, 103720488, 103722518, 103722756, 103724257, 120109022, 120112105.
3) Phenylpyruvate <=> L-Phenylalanine. L-Phenylalanine + 2-Oxoglutarate <=> Phenylpyruvate + L-Glutamate (R00694, EC 2.6.1.1, 2.6.1.5, 2.6.1.9). Catalysed by aspartate aminotransferase, chloroplastic: 103703655, 103703656; tyrosine aminotransferase: 103698735, 103702474, 103719690; histidinol-phosphate aminotransferase: 103705847; aspartate aminotransferase, cytoplasmic: 103706860; aspartate aminotransferase, mitochondrial: ASP1 (103707010); bifunctional aspartate aminotransferase and glutamate/aspartate-prephenate aminotransferase: 103702661, 103721058, 120112852.

Flavanone biosynthesis, p-coumaroyl-CoA => liquiritigenin (module M00940, partly present):
1) p-Coumaroyl-CoA <=> Isoliquiritigenin. p-Coumaroyl-CoA + 3 Malonyl-CoA + NADPH + H+ <=> Isoliquiritigenin + 4 CoA + 3 CO2 + NADP+ + H2O (R06568, EC 2.3.1.170). Catalysed by chalcone synthase: 103698502, 103700702, 103712379, 103720326, 103720740, 103720741, 103723569, 120105391, 120111374, 120111375, 120111376, 120111590, 120111592, 120111595, 120111596.
2) Isoliquiritigenin <=> Liquiritigenin (R06556, EC 5.5.1.6). Catalysed by chalcone isomerase: TT5, 103708901, 103721160, 108511484.

Further reactions:
trans,trans-Farnesyl diphosphate <=> Presqualene diphosphate. 2 trans,trans-Farnesyl diphosphate <=> Diphosphate + Presqualene diphosphate (R00702, EC 2.5.1.21). Catalysed by farnesyl-diphosphate farnesyltransferase: 103711437, 103712070.
Presqualene diphosphate <=> Squalene. Presqualene diphosphate + NADPH + H+ <=> Diphosphate + Squalene + NADP+ (R02872, EC 2.5.1.21). Catalysed by farnesyl-diphosphate farnesyltransferase: 103711437, 103712070.
Squalene <=> (S)-2,3-Epoxysqualene. Squalene + Oxygen + [Reduced NADPH---hemoprotein reductase] <=> (S)-2,3-Epoxysqualene + [Oxidized NADPH---hemoprotein reductase] + H2O (R02874, EC 1.14.14.17). Catalysed by squalene monooxygenase: 103707523, 103713674.
Lanosterol <=> 4,4-Dimethyl-5alpha-cholesta-8,14,24-trien-3beta-ol. Lanosterol + 3 [Reduced NADPH---hemoprotein reductase] + 3 Oxygen <=> 4,4-Dimethyl-5alpha-cholesta-8,14,24-trien-3beta-ol + Formate + 3 [Oxidized NADPH---hemoprotein reductase] + 4 H2O (R05640, EC 1.14.14.154). Catalysed by sterol 14alpha-demethylase: 103697889, 103708119.
4,4-Dimethyl-5alpha-cholesta-8,14,24-trien-3beta-ol <=> 14-Demethyllanosterol. 14-Demethyllanosterol + NADP+ <=> 4,4-Dimethyl-5alpha-cholesta-8,14,24-trien-3beta-ol + NADPH + H+ (R05639, EC 1.3.1.70). Catalysed by Delta14-sterol reductase: FK.
Zymosterol <=> Fecosterol. S-Adenosyl-L-methionine + Zymosterol <=> S-Adenosyl-L-homocysteine + Fecosterol (R04427, EC 2.1.1.41). Catalysed by sterol 24-C-methyltransferase: 103696988, 103696989, 103697536, 103717656, 103717657, 113461272, 120104527.
Vindoline + Catharanthine <=> 3',4'-Anhydrovinblastine (R05858). Catalysed by peroxidase PRX1: 103701238, 103701240, 103704375, 120107511.
Isopentenyl phosphate <=> Isopentenyl diphosphate. ATP + Isopentenyl phosphate <=> ADP + Isopentenyl diphosphate (R10093, EC 2.7.4.26). Catalysed by isopentenyl phosphate kinase: 103700858.
(+)-Pinoresinol <=> Lariciresinol. Lariciresinol + NADP+ <=> (+)-Pinoresinol + NADPH + H+ (R10225, EC 1.23.1.1). Catalysed by pinoresinol/lariciresinol reductase: 103697428, 103698420.
Lariciresinol <=> Secoisolariciresinol. Secoisolariciresinol + NADP+ <=> Lariciresinol + NADPH + H+ (R10226, EC 1.23.1.2). Catalysed by pinoresinol/lariciresinol reductase: 103697428, 103698420.
4-Hydroxybenzoate + all-trans-Polyprenyl diphosphate <=> 4-Hydroxy-3-polyprenylbenzoate. all-trans-Polyprenyl diphosphate + 4-Hydroxybenzoate <=> 4-Hydroxy-3-polyprenylbenzoate + Diphosphate (R05000, EC 2.5.1.39). Catalysed by 4-hydroxybenzoate polyprenyltransferase: PPT1 (103717016).
2-Methoxy-6-all-trans-polyprenyl-1,4-benzoquinol <=> 5-Methoxy-2-methyl-3-(all-trans-polyprenyl)benzene-1,4-diol. S-Adenosyl-L-methionine + 2-Methoxy-6-all-trans-polyprenyl-1,4-benzoquinol <=> S-Adenosyl-L-homocysteine + 5-Methoxy-2-methyl-3-(all-trans-polyprenyl)benzene-1,4-diol (R09737, EC 2.1.1.201). Catalysed by 2-methoxy-6-polyprenyl-1,4-benzoquinol methylase: 103713462.
3,4-Dihydroxy-L-phenylalanine <=> 4,5-seco-Dopa. 3,4-Dihydroxy-L-phenylalanine + Oxygen <=> 4,5-seco-Dopa (R08836, EC 1.13.11.-). Catalysed by 4,5-DOPA dioxygenase extradiol: 103699520, 103716792.
Indoleglycerol phosphate <=> Indole. Indoleglycerol phosphate <=> Indole + D-Glyceraldehyde 3-phosphate (R02340, EC 4.2.1.20). Catalysed by tryptophan synthase alpha chain: 103698877, 103699111, 103704590, 103706010, 113461676; tryptophan synthase beta chain: 103703474, 103723106; tryptophan synthase beta chain: TSBTYPE2, 120109432.
Canthaxanthin <=> Phoenicoxanthin. Canthaxanthin + 2 Reduced ferredoxin + H+ + Oxygen <=> Phoenicoxanthin + 2 Oxidized ferredoxin + H2O (R07568, EC 1.14.15.24). Catalysed by beta-carotene 3-hydroxylase: 103718481, 120107187.
Phoenicoxanthin <=> Astaxanthin. Phoenicoxanthin + 2 Reduced ferredoxin + H+ + Oxygen <=> Astaxanthin + 2 Oxidized ferredoxin + H2O (R07572, EC 1.14.15.24). Catalysed by beta-carotene 3-hydroxylase: 103718481, 120107187.
L-Arogenate <=> L-Phenylalanine. L-Arogenate <=> L-Phenylalanine + H2O + CO2 (R00691, EC 4.2.1.51, 4.2.1.91). Catalysed by arogenate/prephenate dehydratase: 103708962, 103711131, 103713500, 103716863, 103717615, 103717694, 103720488, 103722518, 103722756, 103724257, 120109022, 120112105.
L-Glutamate + L-Cysteine => gamma-L-Glutamyl-L-cysteine. ATP + L-Glutamate + L-Cysteine <=> ADP + Orthophosphate + gamma-L-Glutamyl-L-cysteine (R00894, EC 6.3.2.2). Catalysed by glutamate---cysteine ligase: 103706699, 103709427.
beta-Sitosterol <=> Stigmasterol. beta-Sitosterol + NADPH + H+ + Oxygen <=> Stigmasterol + NADP+ + 2 H2O (R07489, EC 1.14.19.41). Catalysed by sterol 22-desaturase: 103702545, 103703021.
24-Methylenecholesterol <=> 24-epi-Campesterol. 24-Methylenecholesterol + NADPH + H+ <=> 24-epi-Campesterol + NADP+ (R11096, EC 1.3.1.-). Catalysed by Delta24-sterol reductase: 103696177, 103698781, 103712977, 103717097, 120105812.
24-epi-Campesterol <=> Brassicasterol. 24-epi-Campesterol + NADPH + H+ + Oxygen <=> Brassicasterol + NADP+ + 2 H2O (R11097, EC 1.14.19.41). Catalysed by sterol 22-desaturase: 103702545, 103703021.
Campest-4-en-3-one <=> 5alpha-Campestan-3-one. Campest-4-en-3-one + NADPH + H+ <=> 5alpha-Campestan-3-one + NADP+ (R07429, EC 1.3.1.22). Catalysed by steroid 5-alpha-reductase: DET2.
Campestanol <=> 6-Deoxocathasterone. Campestanol + Oxygen + [Reduced NADPH---hemoprotein reductase] <=> 6-Deoxocathasterone + [Oxidized NADPH---hemoprotein reductase] + H2O (R07454, EC 1.14.14.178). Catalysed by steroid 22S-hydroxylase: DWF4, 103704238, 103707598, 103707601, 120113249; steroid 22S-hydroxylase: CYP724A1.
6-Deoxocathasterone <=> 6-Deoxoteasterone. 6-Deoxocathasterone + Oxygen <=> 6-Deoxoteasterone + H2O (R07448, EC 1.14.-.-). Catalysed by 3-epi-6-deoxocathasterone 23-monooxygenase: ROT3; 3-epi-6-deoxocathasterone 23-monooxygenase: 103712873, 103718648.
6-Deoxoteasterone <=> 3-Dehydro-6-deoxoteasterone. 6-Deoxoteasterone + [Reduced NADPH---hemoprotein reductase] + Oxygen <=> 3-Dehydro-6-deoxoteasterone + [Oxidized NADPH---hemoprotein reductase] + 2 H2O (R12965, EC 1.14.19.79). Catalysed by 3beta,22alpha-dihydroxysteroid 3-dehydrogenase: CPD.
6-Oxocampestanol <=> Cathasterone. 6-Oxocampestanol + Oxygen + NADPH <=> Cathasterone + NADP+ + H2O (R07430, EC 1.14.13.-). Catalysed by steroid 22S-hydroxylase: DWF4, 103704238, 103707598, 103707601, 120113249.
Cathasterone <=> Teasterone. Cathasterone + Oxygen + Reduced acceptor <=> Teasterone + H2O + Acceptor (R07431, EC 1.14.-.-). Catalysed by 3-epi-6-deoxocathasterone 23-monooxygenase: ROT3; 3-epi-6-deoxocathasterone 23-monooxygenase: 103712873, 103718648.
Typhasterol <=> Castasterone. Typhasterol + NADPH + H+ + Oxygen <=> Castasterone + NADP+ + H2O (R07470, EC 1.14.-.-). Catalysed by typhasterol/6-deoxotyphasterol 2alpha-hydroxylase: 103703407, 103709347, 120112372.
trans,trans-Farnesyl diphosphate <=> ditrans,polycis-Polyprenyl diphosphate. trans,trans-Farnesyl diphosphate + n Isopentenyl diphosphate <=> ditrans,polycis-Polyprenyl diphosphate + n Diphosphate (R05556, EC 2.5.1.87). Catalysed by ditrans,polycis-polyprenyl diphosphate synthase: 103696730, 103697150, 103709192, 103711167, LEW1 (103714913), 103720169, 120107091.
trans,trans-Farnesyl diphosphate <=> S-Farnesyl protein. trans,trans-Farnesyl diphosphate + Protein-cysteine <=> S-Farnesyl protein + Diphosphate (R09844, EC 2.5.1.58). Catalysed by protein farnesyltransferase subunit beta: ERA1 (103715282); protein farnesyltransferase/geranylgeranyltransferase type-1 subunit alpha: FTA (103722105), 120106532.
S-Farnesyl protein <=> Protein C-terminal S-farnesyl-L-cysteine. S-Farnesyl protein + H2O <=> Protein C-terminal S-farnesyl-L-cysteine + Peptide (R09845, EC 3.4.24.84). Catalysed by STE24 endopeptidase: 103718488, 103721620; intramembrane prenyl-peptidase: FACE2 (103706002).
Protein C-terminal S-farnesyl-L-cysteine <=> Protein C-terminal S-farnesyl-L-cysteine methyl ester. S-Adenosyl-L-methionine + Protein C-terminal S-farnesyl-L-cysteine <=> S-Adenosyl-L-homocysteine + Protein C-terminal S-farnesyl-L-cysteine methyl ester (R04496, EC 2.1.1.100). Catalysed by protein-S-isoprenylcysteine O-methyltransferase: 103707074, 103718044, 120107658.
Farnesylcysteine <=> 2-trans,6-trans-Farnesal. Farnesylcysteine + Oxygen + H2O <=> 2-trans,6-trans-Farnesal + L-Cysteine + Hydrogen peroxide (R09562, EC 1.8.3.5, 1.8.3.6). Catalysed by prenylcysteine oxidase / farnesylcysteine lyase: FCLY (103702607).
Protein C-terminal S-farnesyl-L-cysteine <=> Protein C-terminal S-farnesyl-L-cysteine methyl ester. Protein C-terminal S-farnesyl-L-cysteine + Methanol <=> Protein C-terminal S-farnesyl-L-cysteine methyl ester + H2O (R09846, EC 3.1.1.-). Catalysed by prenylcysteine alpha-carboxyl methylesterase: 103701955, 103715946.
Lanosterol <=> 4,4-Dimethyl-5alpha-cholesta-8,14,24-trien-3beta-ol. Lanosterol + 6 Reduced ferredoxin + 6 H+ + 3 Oxygen <=> 4,4-Dimethyl-5alpha-cholesta-8,14,24-trien-3beta-ol + Formate + 6 Oxidized ferredoxin + 4 H2O (R12323, EC 1.14.15.36). Catalysed by sterol 14alpha-demethylase: 103697889, 103708119.
Zymosterol <=> 5alpha-Cholest-8-en-3beta-ol. Zymosterol + NADPH + H+ <=> 5alpha-Cholest-8-en-3beta-ol + NADP+ (R07498, EC 1.3.1.72). Catalysed by Delta24-sterol reductase: 103696177, 103698781, 103712977, 103717097, 120105812.
Acyl-carrier protein + Malonyl-CoA <=> Malonyl-[acyl-carrier protein]. Malonyl-CoA + Acyl-carrier protein <=> CoA + Malonyl-[acyl-carrier protein] (R01626, EC 2.3.1.39). Catalysed by [acyl-carrier-protein] S-malonyltransferase: EMB3147 (103717490).
Acetyl-CoA + Oxaloacetate <=> Citrate. ATP + Citrate + CoA <=> ADP + Orthophosphate + Acetyl-CoA + Oxaloacetate (R00352, EC 2.3.3.8). Catalysed by ATP citrate (pro-S)-lyase: 103698046, 103700998, 103720655, 103721016, 103721595, 103723127, 120105672, 120107900.
Acetyl-CoA <=> Malonyl-CoA. ATP + Acetyl-CoA + HCO3- <=> ADP + Orthophosphate + Malonyl-CoA (R00742, EC 6.4.1.2). Catalysed by acetyl-CoA carboxylase, biotin carboxylase subunit: 103713133, 103715544; acetyl-CoA carboxylase carboxyl transferase subunit alpha: 103698436, CAC3 (103713725), 103719410; acetyl-CoA carboxylase carboxyl transferase subunit beta: 120111493, accD (8890519); acetyl-CoA carboxylase biotin carboxyl carrier protein: 103709279, 103718185, 120113239; acetyl-CoA carboxylase / biotin carboxylase 1: 103717213.
Acetaldehyde <=> Acetate. Acetaldehyde + NAD+ + H2O <=> Acetate + NADH + H+ (R00710, EC 1.2.1.3). Catalysed by aldehyde dehydrogenase (NAD+): ALDH3H1 (103701342), 103701633, 103710055, 103710071, ALDH3F1 (103717123); aldehyde dehydrogenase family 7 member A1: ALDH7B4 (103709342).
Acetate <=> Acetyl-CoA. ATP + Acetate + CoA <=> AMP + Diphosphate + Acetyl-CoA (R00235, EC 6.2.1.1). Catalysed by acetyl-CoA synthetase: ACS (103722325), 103723364; acetate/butyrate---CoA ligase: 103700954, 103704643.
Propanoyl-CoA + Acetyl-CoA <=> 2-Methylacetoacetyl-CoA. Propanoyl-CoA + Acetyl-CoA <=> CoA + 2-Methylacetoacetyl-CoA (R00927, EC 2.3.1.16). Catalysed by acetyl-CoA acyltransferase 1: 103714894, 103717737, 103717936.
cis-beta-D-Glucosyl-2-hydroxycinnamate <=> cis-2-Hydroxycinnamate. cis-beta-D-Glucosyl-2-hydroxycinnamate + H2O <=> cis-2-Hydroxycinnamate + D-Glucose (R04998, EC 3.2.1.21). Catalysed by beta-glucosidase: 103695787, 103695791, 103714455; beta-glucosidase: 103697810, 103704056, 103708257, 103708265, 113462764; beta-glucosidase: 103709312, 103715438, 103721564, 103722979, 120111507, 120111769.
trans-Cinnamate <=> Cinnamoyl-CoA. ATP + trans-Cinnamate + CoA <=> AMP + Diphosphate + Cinnamoyl-CoA (R02255, EC 6.2.1.12). Catalysed by 4-coumarate--CoA ligase: 103701563, 103705686, 103707092, 103708041, 103717120, 103718393, 103719869, 103720770, ACOS5.
Cinnamoyl-CoA <=> p-Coumaroyl-CoA. Cinnamoyl-CoA + [Reduced NADPH---hemoprotein reductase] + Oxygen <=> p-Coumaroyl-CoA + [Oxidized NADPH---hemoprotein reductase] + H2O (R08815, EC 1.14.14.91). Catalysed by trans-cinnamate 4-monooxygenase: 103702142, 103702256, 103706246, 103708914, 103713131, 103722165, 120110174.
p-Coumaroyl-CoA <=> p-Coumaroyl quinic acid. p-Coumaroyl-CoA + Quinate <=> CoA + p-Coumaroyl quinic acid (R07432, EC 2.3.1.133). Catalysed by shikimate O-hydroxycinnamoyltransferase: 103697376, 103697378, 103699039, 103707445, HCT, 103710206, 103712513, GLC.
p-Coumaroyl quinic acid <=> Chlorogenate. p-Coumaroyl quinic acid + [Reduced NADPH---hemoprotein reductase] + Oxygen <=> Chlorogenate + [Oxidized NADPH---hemoprotein reductase] + H2O (R04342, EC 1.14.14.96). Catalysed by 5-O-(4-coumaroyl)-D-quinate 3'-monooxygenase: 103705056, 103706282.
Caffeoyl-CoA <=> Chlorogenate. Caffeoyl-CoA + Quinate <=> CoA + Chlorogenate (R01945, EC 2.3.1.133). Catalysed by shikimate O-hydroxycinnamoyltransferase: 103697376, 103697378, 103699039, 103707445, HCT, 103710206, 103712513, GLC.
Caffeoyl-CoA <=> Eriodictyol chalcone. Caffeoyl-CoA + 3 Malonyl-CoA <=> Eriodictyol chalcone + 4 CoA + 3 CO2 (R07988, EC 2.3.1.74). Catalysed by chalcone synthase: 103698502, 103700702, 103712379, 103720326, 103720740, 103720741, 103723569, 120105391, 120111374, 120111375, 120111376, 120111590, 120111592, 120111595, 120111596.
Very-long-chain acyl-CoA + Malonyl-CoA <=> Very-long-chain 3-oxoacyl-CoA. Very-long-chain acyl-CoA + Malonyl-CoA <=> Very-long-chain 3-oxoacyl-CoA + CO2 + CoA (R10825, EC 2.3.1.199). Catalysed by 3-ketoacyl-CoA synthase: 103695600, 103702285, 103704043, 103708803, 103711618, 103711829, 103711887, 103712420, 103714812, 103715020, 103715044, 103715049, 103715343, 103716261, 103716280, 103720565, 103720594, 103722923, 103723653, 113463478, 120109936.
Malonyl-CoA <=> Dodecanoyl-[acyl-carrier protein]. Malonyl-CoA + Acetyl-CoA <=> Dodecanoyl-[acyl-carrier protein] (R11671). Catalysed by 3-oxoacyl-[acyl-carrier protein] reductase: 103708896, 103711261, 103711262, 103711285, 103723044, 103723445, 113463476, 120111676, 120112174; enoyl-[acyl-carrier protein] reductase I: 103713921, 103720260, 120109333; [acyl-carrier-protein] S-malonyltransferase: EMB3147.
4-Hydroxybenzoate + all-trans-Nonaprenyl diphosphate <=> 3-Nonaprenyl-4-hydroxybenzoate. all-trans-Nonaprenyl diphosphate + 4-Hydroxybenzoate <=> Diphosphate + 3-Nonaprenyl-4-hydroxybenzoate (R07273, EC 2.5.1.39). Catalysed by 4-hydroxybenzoate polyprenyltransferase: PPT1.
(9Z,12Z,15Z)-Octadecatrienoic acid <=> 9(S)-HPOT. (9Z,12Z,15Z)-Octadecatrienoic acid + Oxygen <=> 9(S)-HPOT (R07864, EC 1.13.11.12). Catalysed by lipoxygenase: 103698211, 103703268, 103705383, 103708564, 103708655, LOX6, 103723450, 120111665.
9(S)-HPOT <=> 9,10-EOT. 9(S)-HPOT <=> 9,10-EOT + H2O (R07865, EC 4.2.1.92). Catalysed by hydroperoxide dehydratase: 103698112, 103709169, 103715824.
9(S)-HPOT <=> 3,6-Nonadienal + 9-Oxononanoic acid. 9(S)-HPOT <=> 9-Oxononanoic acid + 3,6-Nonadienal (R07868). Catalysed by hydroperoxide lyase: HPL1 (103700822).
(9Z,12Z,15Z)-Octadecatrienoic acid <=> 2(R)-HPOT. (9Z,12Z,15Z)-Octadecatrienoic acid + Oxygen <=> 2(R)-HPOT (R12775, EC 1.13.11.92). Catalysed by fatty acid alpha-dioxygenase: 103698676, 103714427.
13(S)-HPOT <=> 3-Hexenal + 12-Oxo-9(Z)-dodecenoic acid. 13(S)-HPOT <=> 12-Oxo-9(Z)-dodecenoic acid + 3-Hexenal (R07870). Catalysed by hydroperoxide lyase: HPL1.
3-Hexenal <=> 3-Hexenol. 3-Hexenal + NADH + H+ <=> 3-Hexenol + NAD+ (R10783, EC 1.1.1.1). Catalysed by alcohol dehydrogenase class-P: 103704850, 103704852, 103711045, ADH (103711046), 103713788, 113463239, 120113035, 120113036.
Mandelonitrile <=> Hydrogen cyanide. Mandelonitrile <=> Hydrogen cyanide + Benzaldehyde (R01767, EC 4.1.2.10). Catalysed by (R)-mandelonitrile lyase: 103715972.
L-Cysteine + Hydrogen cyanide <=> 3-Cyano-L-alanine. L-Cysteine + Hydrogen cyanide <=> Hydrogen sulfide + 3-Cyano-L-alanine (R03524, EC 4.4.1.9). Catalysed by L-3-cyanoalanine synthase/ cysteine synthase: CYSC1.
3-Cyano-L-alanine <=> L-Aspartate. 3-Cyano-L-alanine + 2 H2O <=> L-Aspartate + Ammonia (R00486, EC 3.5.5.4). Catalysed by beta-cyano-L-alanine hydratase/nitrilase: 103705226.
L-Aspartate <=> Oxaloacetate. L-Aspartate + 2-Oxoglutarate <=> Oxaloacetate + L-Glutamate (R00355, EC 2.6.1.1). Catalysed by aspartate aminotransferase, chloroplastic: 103703655, 103703656; aspartate aminotransferase, cytoplasmic: 103706860; aspartate aminotransferase, mitochondrial: ASP1.
Oxaloacetate <=> Phosphoenolpyruvate. ATP + Oxaloacetate <=> ADP + Phosphoenolpyruvate + CO2 (R00341, EC 4.1.1.49). Catalysed by phosphoenolpyruvate carboxykinase (ATP): 103703981, 103708389.
Pyruvate <=> Phosphoenolpyruvate. ATP + Pyruvate <=> ADP + Phosphoenolpyruvate (R00200, EC 2.7.1.40). Catalysed by pyruvate kinase: 103696956, 103697737, 103697995, 103701052, 103702963, 103703602, 103704517, PKP3 (103704679), 103704838, 103705348, 103706194, 103706435, 103708366, 103709122, 103709649, 103714797, 103716164, 103716417, 120104943, 120110286.
Pyruvate <=> Acetyl-CoA. Pyruvate + CoA + NAD+ <=> Acetyl-CoA + CO2 + NADH + H+ (R00209, EC 1.2.1.104). Catalysed by pyruvate dehydrogenase E1 component subunit alpha: 103697388, 103699826, 103710000, 103719035; pyruvate dehydrogenase E1 component subunit beta: 103695744, 103707828, MAB1 (103715316), 103723434; dihydrolipoyl dehydrogenase: 103697276, 103719803, 103720644, MTLPD2; pyruvate dehydrogenase E2 component (dihydrolipoyllysine-residue acetyltransferase): 103701371, LTA3 (103705895), 103713811, LTA2 (103715330), 103715793, 103721803, 120109123.
Caffeate <=> Caffeoyl-CoA. ATP + Caffeate + CoA <=> AMP + Diphosphate + Caffeoyl-CoA (R01943, EC 6.2.1.12). Catalysed by 4-coumarate--CoA ligase: 103701563, 103705686, 103707092, 103708041, 103717120, 103718393, 103719869, 103720770, ACOS5.
Caffeate <=> Ferulate. S-Adenosyl-L-methionine + Caffeate <=> S-Adenosyl-L-homocysteine + Ferulate (R03366, EC 2.1.1.68). Catalysed by caffeic acid 3-O-methyltransferase / acetylserotonin O-methyltransferase / flavone 3'-O-methyltransferase: 103696092, OMT1, 103716997.
Ferulate <=> Feruloyl-CoA. ATP + Ferulate + CoA <=> AMP + Diphosphate + Feruloyl-CoA (R02194, EC 6.2.1.12). Catalysed by 4-coumarate--CoA ligase: 103701563, 103705686, 103707092, 103708041, 103717120, 103718393, 103719869, 103720770, ACOS5.
5-Hydroxyferuloyl-CoA <=> 5-Hydroxyconiferaldehyde. 5-Hydroxyferuloyl-CoA + NADPH + H+ <=> 5-Hydroxyconiferaldehyde + CoA + NADP+ (R06569, EC 1.2.1.44). Catalysed by cinnamoyl-CoA reductase: 103702969, 103710428, 103714248, 120107841.
5-Hydroxyconiferaldehyde <=> 5-Hydroxyconiferyl alcohol. 5-Hydroxyconiferaldehyde + NADPH + H+ <=> 5-Hydroxyconiferyl alcohol + NADP+ (R06570, EC 1.1.1.195). Catalysed by cinnamyl-alcohol dehydrogenase: 103699862, 103702778, 103703526, 103711965, 103712140, 103719585, 103719587, 103719588, 120112341.
5-Hydroxyconiferyl alcohol <=> Sinapyl alcohol. 5-Hydroxyconiferyl alcohol + S-Adenosyl-L-methionine <=> Sinapyl alcohol + S-Adenosyl-L-homocysteine (R06577, EC 2.1.1.68). Catalysed by caffeic acid 3-O-methyltransferase / acetylserotonin O-methyltransferase / flavone 3'-O-methyltransferase: 103696092, OMT1, 103716997.
Sinapyl alcohol <=> Syringyl lignin (R03919, EC 1.11.1.7). Catalysed by peroxidase: 103696304, 103696429, 103696561, 103696562, 103697664, 103698472, PRXR1 (103699273), 103699953, 103700333, 103700349, 103700907, 103701038, 103701041, 103701238, 103701240, 103702100, 103702101, 103702102, 103702103, 103702105, 103703483, 103703530, RHS18 (103703609), 103703770, 103704375, 103704847, 103705279, 103705665, 103705795, 103705798, 103706095, 103706116, 103707341, 103707344, 103707409, 103707849, 103708927, 103709214, 103709357, 103709710, 103709772, 103709852, 103710018, 103710758, 103711512, 103713077, 103713542, 103713710, 103715351, 103715379, 103715656, 103717677, 103717698, 103717699, 103718596, 103718926, 103719518, 103720374, 103720376, 103720378, 103720392, 103721424, 103721590, 103721948, 103722684, 103722765, 108511375, 113463425, 120103727, 120106224, 120107665, 120107746, 120109064, 120109169, 120112325; peroxiredoxin 6: 103701040, 103719241.
5-Hydroxyferuloyl-CoA <=> Sinapoyl-CoA. 5-Hydroxyferuloyl-CoA + S-Adenosyl-L-methionine <=> Sinapoyl-CoA + S-Adenosyl-L-homocysteine (R06578, EC 2.1.1.104). Catalysed by caffeoyl-CoA O-methyltransferase: 103701551, 103701552, 103710057, 103713767, 103722553, 120107377, 120107378, 120113086.
Scopoletin <=> Scopolin. UDP-glucose + Scopoletin <=> UDP + Scopolin (R03594, EC 2.4.1.128). Catalysed by scopoletin glucosyltransferase: 103697047, 103697626, 103704299, 103706550, 103707602, 103707603, 103710065, 103712823, 103713254, 103715011, 103715012, 108511604, 120110500, 120111396.
Ferulate <=> 5-Hydroxyferulic acid. Ferulate + NADPH + H+ + Oxygen <=> 5-Hydroxyferulic acid + NADP+ + H2O (R07440, EC 1.14.13.-). Catalysed by ferulate-5-hydroxylase: 103708486, 103712196.
5-Hydroxyferulic acid <=> Sinapate. S-Adenosyl-L-methionine + 5-Hydroxyferulic acid <=> S-Adenosyl-L-homocysteine + Sinapate (R02379, EC 2.1.1.68). Catalysed by caffeic acid 3-O-methyltransferase / acetylserotonin O-methyltransferase / flavone 3'-O-methyltransferase: 103696092, OMT1, 103716997.
Sinapate <=> Sinapoyl-CoA. ATP + Sinapate + CoA <=> AMP + Diphosphate + Sinapoyl-CoA (R02221, EC 6.2.1.12). Catalysed by 4-coumarate--CoA ligase: 103701563, 103705686, 103707092, 103708041, 103717120, 103718393, 103719869, 103720770, ACOS5.
5-Hydroxyferulic acid <=> 5-Hydroxyferuloyl-CoA. 5-Hydroxyferulic acid + CoA + ATP <=> 5-Hydroxyferuloyl-CoA + AMP + Diphosphate (R06583, EC 6.2.1.12). Catalysed by 4-coumarate--CoA ligase: 103701563, 103705686, 103707092, 103708041, 103717120, 103718393, 103719869, 103720770, ACOS5.
L-Tyrosine <=> 3,4-Dihydroxy-L-phenylalanine. Oxygen + 2 L-Tyrosine <=> 2 3,4-Dihydroxy-L-phenylalanine (R00031, EC 1.10.3.1). Catalysed by polyphenol oxidase: 103698020, 103699052, 103703733, 103715357, 103721490, 103721493, 120109336.
3,4-Dihydroxy-L-phenylalanine <=> Dopamine. 3,4-Dihydroxy-L-phenylalanine <=> Dopamine + CO2 (R02080, EC 4.1.1.28). Catalysed by aromatic-L-amino-acid/L-tryptophan decarboxylase: 103709887, AAS, 103723655.
Dopamine <=> 3,4-Dihydroxyphenylacetaldehyde. Dopamine + H2O + Oxygen <=> 3,4-Dihydroxyphenylacetaldehyde + Ammonia + Hydrogen peroxide (R04300, EC 1.4.3.21). Catalysed by primary-amine oxidase: 103702015, 103706132.
L-Tyrosine <=> 3-(4-Hydroxyphenyl)pyruvate. L-Tyrosine + 2-Oxoglutarate <=> 3-(4-Hydroxyphenyl)pyruvate + L-Glutamate (R00734, EC 2.6.1.1, 2.6.1.5, 2.6.1.9). Catalysed by aspartate aminotransferase, chloroplastic: 103703655, 103703656; tyrosine aminotransferase: 103698735, 103702474, 103719690; histidinol-phosphate aminotransferase: 103705847; aspartate aminotransferase, cytoplasmic: 103706860; aspartate aminotransferase, mitochondrial: ASP1; bifunctional aspartate aminotransferase and glutamate/aspartate-prephenate aminotransferase: 103702661, 103721058, 120112852.
L-Tyrosine <=> Tyramine. L-Tyrosine <=> Tyramine + CO2 (R00736, EC 4.1.1.28). Catalysed by aromatic-L-amino-acid/L-tryptophan decarboxylase: 103709887, AAS, 103723655.
Caffeic aldehyde <=> Caffeoyl-CoA. Caffeic aldehyde + CoA + NADP+ <=> Caffeoyl-CoA + NADPH + H+ (R01941, EC 1.2.1.44). Catalysed by cinnamoyl-CoA reductase: 103702969, 103710428, 103714248, 120107841.
Caffeic aldehyde <=> Caffeyl alcohol. Caffeic aldehyde + NADPH + H+ <=> Caffeyl alcohol + NADP+ (R06571, EC 1.1.1.195). Catalysed by cinnamyl-alcohol dehydrogenase: 103699862, 103702778, 103703526, 103711965, 103712140, 103719585, 103719587, 103719588, 120112341.
Caffeyl alcohol <=> Coniferyl alcohol. Caffeyl alcohol + S-Adenosyl-L-methionine <=> Coniferyl alcohol + S-Adenosyl-L-homocysteine (R06575, EC 2.1.1.68). Catalysed by caffeic acid 3-O-methyltransferase / acetylserotonin O-methyltransferase / flavone 3'-O-methyltransferase: 103696092, OMT1, 103716997.
Coniferyl alcohol <=> Guaiacyl lignin (R02596, EC 1.11.1.7). Catalysed by peroxidase: 103696304, 103696429, 103696561, 103696562, 103697664, 103698472, PRXR1, 103699953, 103700333, 103700349, 103700907, 103701038, 103701041, 103701238, 103701240, 103702100, 103702101, 103702102, 103702103, 103702105, 103703483, 103703530, RHS18, 103703770, 103704375, 103704847, 103705279, 103705665, 103705795, 103705798, 103706095, 103706116, 103707341, 103707344, 103707409, 103707849, 103708927, 103709214, 103709357, 103709710, 103709772, 103709852, 103710018, 103710758, 103711512, 103713077, 103713542, 103713710, 103715351, 103715379, 103715656, 103717677, 103717698, 103717699, 103718596, 103718926, 103719518, 103720374, 103720376, 103720378, 103720392, 103721424, 103721590, 103721948, 103722684, 103722765, 108511375, 113463425, 120103727, 120106224, 120107665, 120107746, 120109064, 120109169, 120112325; peroxiredoxin 6: 103701040, 103719241.
Coniferyl alcohol <=> 5-Hydroxyconiferyl alcohol. Coniferyl alcohol + NADPH + H+ + Oxygen <=> 5-Hydroxyconiferyl alcohol + NADP+ + H2O (R06573, EC 1.14.13.-). Catalysed by ferulate-5-hydroxylase: 103708486, 103712196.
Caffeic aldehyde <=> Coniferyl aldehyde. Caffeic aldehyde + S-Adenosyl-L-methionine <=> Coniferyl aldehyde + S-Adenosyl-L-homocysteine (R06574, EC 2.1.1.68). Catalysed by caffeic acid 3-O-methyltransferase / acetylserotonin O-methyltransferase / flavone 3'-O-methyltransferase: 103696092, OMT1, 103716997.
Coniferyl aldehyde <=> Ferulate. Coniferyl aldehyde + H2O + NAD+ <=> Ferulate + NADH + H+ (R05700, EC 1.2.1.68). Catalysed by coniferyl-aldehyde dehydrogenase: 103695702, 103720725, 120112319.
Coniferyl aldehyde <=> Ferulate. Coniferyl aldehyde + H2O + NADP+ <=> Ferulate + NADPH + H+ (R05701, EC 1.2.1.68). Catalysed by coniferyl-aldehyde dehydrogenase: 103695702, 103720725, 120112319.
4-Coumaryl alcohol <=> p-Hydroxyphenyl lignin (R04007, EC 1.11.1.7). Catalysed by peroxidase: 103696304, 103696429, 103696561, 103696562, 103697664, 103698472, PRXR1, 103699953, 103700333, 103700349, 103700907, 103701038, 103701041, 103701238, 103701240, 103702100, 103702101, 103702102, 103702103, 103702105, 103703483, 103703530, RHS18, 103703770, 103704375, 103704847, 103705279, 103705665, 103705795, 103705798, 103706095, 103706116, 103707341, 103707344, 103707409, 103707849, 103708927, 103709214, 103709357, 103709710, 103709772, 103709852, 103710018, 103710758, 103711512, 103713077, 103713542, 103713710, 103715351, 103715379, 103715656, 103717677, 103717698, 103717699, 103718596, 103718926, 103719518, 103720374, 103720376, 103720378, 103720392, 103721424, 103721590, 103721948, 103722684, 103722765, 108511375, 113463425, 120103727, 120106224, 120107665, 120107746, 120109064, 120109169, 120112325; peroxiredoxin 6: 103701040, 103719241.
5-O-Caffeoylshikimic acid <=> Caffeate. 5-O-Caffeoylshikimic acid + H2O <=> Caffeate + Shikimate (R10701, EC 3.1.1.-). Catalysed by caffeoylshikimate esterase: 103696446, 103702812, 103702813, 103703617, 103704079, 103708836, 103712899, 103717080, 103717081, 120110212, 120112047.
Sinapoyl aldehyde <=> Sinapoyl-CoA. Sinapoyl aldehyde + CoA + NADP+ <=> Sinapoyl-CoA + NADPH + H+ (R02220, EC 1.2.1.44). Catalysed by cinnamoyl-CoA reductase: 103702969, 103710428, 103714248, 120107841.
Sinapoyl aldehyde <=> Sinapate. Sinapoyl aldehyde + NAD+ + H2O <=> Sinapate + NADH + H+ (R07441, EC 1.2.1.68). Catalysed by coniferyl-aldehyde dehydrogenase: 103695702, 103720725, 120112319.
Sinapoyl aldehyde <=> Sinapate. Sinapoyl aldehyde + NADP+ + H2O <=> Sinapate + NADPH + H+ (R07442, EC 1.2.1.68). Catalysed by coniferyl-aldehyde dehydrogenase: 103695702, 103720725, 120112319.
Geranylgeranyl diphosphate <=> Phytyl diphosphate. Geranylgeranyl diphosphate + 3 H+ + 3 NADPH <=> Phytyl diphosphate + 3 NADP+ (R02063, EC 1.3.1.83). Catalysed by geranylgeranyl diphosphate/geranylgeranyl-bacteriochlorophyllide a reductase: 103716420, 103718980.
Geranylgeranyl diphosphate <=> all-trans-Nonaprenyl diphosphate. Geranylgeranyl diphosphate + 5 Isopentenyl diphosphate <=> all-trans-Nonaprenyl diphosphate + 5 Diphosphate (R09251, EC 2.5.1.85). Catalysed by all-trans-nonaprenyl-diphosphate synthase: 103712684.
ent-7alpha-Hydroxykaur-16-en-19-oic acid <=> 6beta,7beta-Dihydroxykaurenoic acid. ent-7alpha-Hydroxykaur-16-en-19-oic acid + [Reduced NADPH---hemoprotein reductase] + Oxygen <=> 6beta,7beta-Dihydroxykaurenoic acid + [Oxidized NADPH---hemoprotein reductase] + H2O (R06296, EC 1.14.14.107). Catalysed by ent-kaurenoic acid monooxygenase: 103706434, 103714070.
all-trans-Neurosporene <=> beta-Zeacarotene (R04801, EC 5.5.1.19). Catalysed by lycopene beta-cyclase: 103722475, 120111148.
Dimethylallyl diphosphate <=> tRNA containing 6-isopentenyladenosine. Dimethylallyl diphosphate + tRNA adenine <=> Diphosphate + tRNA containing 6-isopentenyladenosine (R01122, EC 2.5.1.75). Catalysed by tRNA dimethylallyltransferase: IPT2 (103719840), IPT9 (103722625).
cis-Zeatin <=> O-beta-D-Glucopyranosyl-cis-zeatin. UDP-glucose + cis-Zeatin <=> UDP + O-beta-D-Glucopyranosyl-cis-zeatin (R07260, EC 2.4.1.215). Catalysed by cis-zeatin O-glucosyltransferase: 103710326, 103719376, 103720504, 120110883.
